A KEGG organism pathway
Organism: Bacillus cereus G9842 (Prokaryotes > Bacteria > Bacilli > Bacillus)
The steps and any description are KEGG's general ones. This genome's genes are matched to them by orthology.

[Reaction sequence 1]
1. Nitrate => Nitrite. Nitrite + Acceptor + H2O <=> Nitrate + Reduced acceptor (R00798, EC 1.7.99.-). Catalysed by nitrate reductase / nitrite oxidoreductase, alpha subunit: narG (BCG9842_B3180); nitrate reductase / nitrite oxidoreductase, beta subunit: narH (BCG9842_B3179); nitrate reductase gamma subunit: narI (BCG9842_B3177).
2. Nitrite => Ammonia. Ammonia + 2 H2O + 6 Oxidized ferredoxin <=> Nitrite + 6 Reduced ferredoxin + 6 H+ (R00790, EC 1.7.7.1). Catalysed by ferredoxin-nitrite reductase: BCG9842_B3865. Alternatively: Ammonia + 3 NAD+ + 2 H2O <=> Nitrite + 3 NADH + 3 H+ (R00787, EC 1.7.1.4). Catalysed by nitrite reductase [NAD(P)H] small subunit: nirD (BCG9842_B3163); nitrite reductase [NAD(P)H] large subunit: nirB (BCG9842_B3162). Alternatively: Ammonia + 3 NADP+ + 2 H2O <=> Nitrite + 3 NADPH + 3 H+ (R00789, EC 1.7.1.4). Catalysed by nitrite reductase [NAD(P)H] small subunit: nirD; nitrite reductase [NAD(P)H] large subunit: nirB.

[Further reactions]
* Nitrate => Nitrite. Nitrate + Hydroquinone <=> Nitrite + Quinone + H2O (R09497, EC 1.7.5.1). Catalysed by nitrate reductase / nitrite oxidoreductase, alpha subunit: narG; nitrate reductase / nitrite oxidoreductase, beta subunit: narH; nitrate reductase gamma subunit: narI.

The pathway described above: Nitrogen cycle - Bacillus cereus G9842
KEGG pathway bcg01310
Class: Pathway map
